Path2Models BMID000000140420: Ethylbenzene degradation
Organism: Hirschia baltica (strain ATCC 49814 / DSM 5838 / IFAM 1418)
1 reaction and 1 gene.
The model assigns no subsystems; reactions are grouped by the KEGG pathway of their KEGG reaction, so a group may be only a fragment of its pathway. Arrows are two-way because the pipeline did not curate directions.

- H(+) + NADH(2-) + ethylbenzene + dioxygen <=> cis-1,2-dihydro-3-ethylcatechol + NAD(+) in the intracellular. R05440 (EC 1.14.12.-), encoded by Hbal_2822. KEGG R05440.